One subsystem of BbovisT2Bo (maureencarey/paradigm), a genome-scale metabolic model of an organism or community that the file does not name: 5 reactions and 4 genes.
The model file names no subsystems; reactions are grouped by the subsystem or pathway that their identifiers have in BiGG, VMH, KEGG or MetaCyc, so a group may be only a fragment of its pathway.

1. Ferredoxin---NADP+ reductase, EC 1.18.1.2
   2 Reduced ferredoxin + H+ + Nicotinamide adenine dinucleotide phosphate -> 2 Oxidized ferredoxin + Nicotinamide adenine dinucleotide phosphate - reduced  (cytoplasm)
   Genes: BBOV_I002330-t26_1-p1 and BBOV_II005080-t26_1-p1

2. Cytochrome c oxidase, synechocystis (2 protons)
   2 Ferrocytochrome c6 [thylakoid] + 0.5 O2 [cytoplasm] -> 2 Ferricytochrome c6 [thylakoid] + H2O [cytoplasm] + 2 H+ [cytoplasm]
   Genes: BBOV_VI000010-t26_1-p1

3. Cyclic Electron Flow
   Reduced ferredoxin [cytoplasm] + 2 Plastocyanin(Cu2+) [thylakoid] -> Oxidized ferredoxin [cytoplasm] + 4 H+ [cytoplasm] + 2 Plastocyanin(Cu+) [thylakoid]
   Genes: BBOV_II005080-t26_1-p1

4. Cytochrome c oxidase, synechocystis (2 protons)
   0.5 O2 [cytoplasm] + 2 Plastocyanin(Cu+) [thylakoid] -> H2O [cytoplasm] + 2 H+ [cytoplasm] + 2 Plastocyanin(Cu2+) [thylakoid]
   Genes: BBOV_VI000010-t26_1-p1

5. Cytochrome b6/f complex
   2 Plastocyanin(Cu2+) [thylakoid] + Plastoquinol [cytoplasm] -> 4 H+ [cytoplasm] + 2 Plastocyanin(Cu+) [thylakoid] + Plastoquinone [thylakoid]
   Genes: BBOV_III009930-t26_1-p1

Genes: BBOV_I002330-t26_1-p1, BBOV_II005080-t26_1-p1, BBOV_III009930-t26_1-p1, BBOV_VI000010-t26_1-p1

Subsystem: Photosynthesis